MetaCyc:stachyose degradation in an organism or community that the file does not name
Subsystem of Model Exported from COBRA Toolbox (emilpaulitz/PCM), a genome-scale metabolic model of an organism or community that the file does not name. It holds 10 reactions and 2 genes.

1. UTP:alpha-D-galactose-1-phosphate uridylyltransferase (R00502), EC 2.7.7.10, 2.7.7.64
   Uridine triphosphate + alpha-D-Galactose 1-phosphate + 0.446751 prot_standard -> Diphosphate, Pyrophosphate + UDP-alpha-D-galactose + H+, proton  (chloroplast)
   Note: Evidence and GPR from Uniprot or BRENDA

2. UTP:alpha-D-galactose-1-phosphate uridylyltransferase (reversible) (R00502_REV), EC 2.7.7.10, 2.7.7.64
   Diphosphate, Pyrophosphate + UDP-alpha-D-galactose + H+, proton + 0.446751 prot_standard -> Uridine triphosphate + alpha-D-Galactose 1-phosphate  (chloroplast)
   Note: Evidence and GPR from Uniprot or BRENDA

3. UDPG pyrophosphorylase (UGPase_h), EC 2.7.7.9
   Uridine triphosphate + H+, proton + Glucose 1-phosphate + 0.0365044 prot_G00911 -> Diphosphate, Pyrophosphate + UDP-Glucose  (chloroplast)
   Genes: ATTaz_0_3G51470

4. UDPG pyrophosphorylase (reversible) (UGPase_h_REV), EC 2.7.7.9
   Diphosphate, Pyrophosphate + UDP-Glucose + 0.0365044 prot_G00911 -> Uridine triphosphate + H+, proton + Glucose 1-phosphate  (chloroplast)
   Genes: ATTaz_0_3G51470

5. UDP-glucose:alpha-D-galactose-1-phosphate uridylyltransferase (reversible) (R00955_REV), EC 2.7.7.12
   UDP-alpha-D-galactose + 2 H+, proton + Glucose 1-phosphate + 0.446751 prot_standard -> UDP-Glucose + alpha-D-Galactose 1-phosphate  (chloroplast)
   Note: Evidence and GPR from Uniprot or BRENDA

6. UDP-glucose:alpha-D-galactose-1-phosphate uridylyltransferase (R00955), EC 2.7.7.12
   UDP-Glucose + alpha-D-Galactose 1-phosphate + 0.446751 prot_standard -> UDP-alpha-D-galactose + 2 H+, proton + Glucose 1-phosphate  (chloroplast)
   Note: Evidence and GPR from Uniprot or BRENDA

7. UDPG epimerase (reversible) (UGE_h_REV), EC 5.1.3.2
   UDP-alpha-D-galactose + 0.188349 prot_G00584 -> UDP-Glucose  (chloroplast)
   Genes: ATTaz_0_2G37940

8. UDPG epimerase (UGE_h), EC 5.1.3.2
   UDP-Glucose + 0.188349 prot_G00584 -> UDP-alpha-D-galactose  (chloroplast)
   Genes: ATTaz_0_2G37940

9. ATP:alpha-D-galactose 1-phosphotransferase (R01092), EC 2.7.1.6
   Adenosine 5-triphosphate + H+, proton + alpha-D-Galactose + 0.446751 prot_standard -> Adenosine 5-diphosphate + alpha-D-Galactose 1-phosphate  (chloroplast)
   Note: Evidence and GPR from Uniprot or BRENDA

10. ATP:alpha-D-galactose 1-phosphotransferase (reversible) (R01092_REV), EC 2.7.1.6
   Adenosine 5-diphosphate + alpha-D-Galactose 1-phosphate + 0.446751 prot_standard -> Adenosine 5-triphosphate + H+, proton + alpha-D-Galactose  (chloroplast)
   Note: Evidence and GPR from Uniprot or BRENDA